Path2Models BMID000000142587: Novobiocin biosynthesis
Organism: Francisella cf. novicida (strain 3523)
2 reactions and 4 genes.
The model assigns no subsystems; reactions are grouped by the KEGG pathway of their KEGG reaction, so a group may be only a fragment of its pathway. Arrows are two-way because the pipeline did not curate directions.

- 2-oxoglutarate + L-tyrosine zwitterion <-> 3-(4-hydroxyphenyl)pyruvate + L-glutamate in the intracellular. L-tyrosine:2-oxoglutarate aminotransferase (EC 2.6.1.1, 2.6.1.5, 2.6.1.57, 2.6.1.9), encoded by FN3523_0375 or FN3523_1181 or FN3523_1792. KEGG R00734.
- prephenate + NAD(+) <-> NADH(2-) + CO(2) + 3-(4-hydroxyphenyl)pyruvate in the intracellular. Prephenate:NAD+ oxidoreductase(decarboxylating) (EC 1.3.1.12, 1.3.1.43, 1.3.1.52), encoded by FN3523_0034. KEGG R01728.